Amino sugar and nucleotide sugar metabolism in Ligilactobacillus aviarius subsp. aviarius DSM 20655
Subsystem of Lactobacillus aviarius subsp. aviarius DSM 20655 (Tjmoutinho/Lactobacillus), a genome-scale metabolic model of Ligilactobacillus aviarius subsp. aviarius DSM 20655. It holds 12 reactions and 12 genes.
The model file names no subsystems; reactions are grouped by the subsystem or pathway that their identifiers have in BiGG, VMH, KEGG or MetaCyc, so a group may be only a fragment of its pathway.

1. CDP-3,6-dideoxy-D-glucose 2-epimerase (rxn02975_c), EC 5.1.3.10
   CDPparatose <=> CDPtyvelose  (cytosol)
   Genes: 1423821_._4_._peg_._1257

2. N-Acetyl-D-glucosamine-6-phosphate amidohydrolase (rxn01484_c), EC 3.5.1.25
   H2O + N-Acetyl-D-glucosamine 6-phosphate <=> Acetate + D-Glucosamine phosphate  (cytosol)
   Genes: 1423821_._4_._peg_._1126

3. D-glucosamine-6-phosphate aminohydrolase (ketol isomerizing) (rxn00552_c), EC 3.5.99.6
   H2O + D-Glucosamine phosphate => NH3 + D-fructose-6-phosphate  (cytosol)
   Genes: 1423821_._4_._peg_._1204

4. D-Glucosamine 1-phosphate 1,6-phosphomutase (rxn01485_c), EC 5.4.2.10
   D-Glucosamine1-phosphate <=> D-Glucosamine phosphate  (cytosol)
   Genes: 1423821_._4_._peg_._669 or 1423821_._4_._peg_._724

5. UDP-N-acetylmuramate:NADP+ oxidoreductase (rxn02285_c), EC 1.1.1.158, 1.3.1.98
   NADP + UDP-MurNAc <=> NADPH + H+ + UDP-N-acetylglucosamine enolpyruvate  (cytosol)
   Genes: 1423821_._4_._peg_._668

6. Phosphoenolpyruvate:UDP-N-acetyl-D-glucosamine 1-carboxyvinyl-transferase (rxn00461_c), EC 2.5.1.7
   UDP-N-acetylglucosamine + Phosphoenolpyruvate <=> Phosphate + UDP-N-acetylglucosamine enolpyruvate  (cytosol)
   Genes: 1423821_._4_._peg_._700 or 1423821_._4_._peg_._784

7. Acetyl-CoA:D-glucosamine-1-phosphate N-acetyltransferase (rxn03638_c), EC 2.3.1.157
   Acetyl-CoA + D-Glucosamine1-phosphate => CoA + H+ + N-Acetyl-D-glucosamine1-phosphate  (cytosol)
   Genes: 1423821_._4_._peg_._792 and 1423821_._4_._peg_._792

8. UTP:N-acetyl-alpha-D-glucosamine-1-phosphate uridylyltransferase (rxn00293_c), EC 2.7.7.23
   UTP + N-Acetyl-D-glucosamine1-phosphate <=> PPi + UDP-N-acetylglucosamine  (cytosol)
   Genes: 1423821_._4_._peg_._792 and 1423821_._4_._peg_._792

9. UDP-N-acetyl-D-glucosamine 2-epimerase (rxn00292_c), EC 3.2.1.183, 5.1.3.14
   H2O + UDP-N-acetylglucosamine => UDP + N-Acetyl-D-mannosamine  (cytosol)
   Genes: 1423821_._4_._peg_._1257

10. UDP-N-acetyl-D-glucosamine 4-epimerase (rxn00295_c), EC 5.1.3.2, 5.1.3.7
   UDP-N-acetylglucosamine <=> UDP-N-acetyl-D-galactosamine  (cytosol)
   Genes: 1423821_._4_._peg_._828 or 1423821_._4_._peg_._982

11. UDP-N-acetyl-D-glucosamine 2-epimerase (rxn00297_c), EC 5.1.3.14
   UDP-N-acetylglucosamine <=> UDP-N-acetyl-D-mannosamine  (cytosol)
   Genes: 1423821_._4_._peg_._1257

12. ATP:D-galacturonate 1-phosphotransferase (rxn01455_c), EC 2.7.1.44
   ATP + D-Galacturonate <=> ADP + H+ + D-Galacturonate 1-phosphate  (cytosol)
   Genes: 1423821_._4_._peg_._1356

Genes: 1423821_._4_._peg_._1257, 1423821_._4_._peg_._828, 1423821_._4_._peg_._982, 1423821_._4_._peg_._1126, 1423821_._4_._peg_._1204, 1423821_._4_._peg_._668, 1423821_._4_._peg_._700, 1423821_._4_._peg_._784, 1423821_._4_._peg_._792, 1423821_._4_._peg_._1356, 1423821_._4_._peg_._669, 1423821_._4_._peg_._724